One subsystem of output_pathwaytools_HS (PaulineGHG/aucomana), a genome-scale metabolic model of an organism or community that the file does not name: 3 reactions and 3 genes.

- NAD+ + H2O → AMP + β-nicotinamide D-ribonucleotide + 2 H+ in the cytosol. NADH pyrophosphatase, encoded by CP000802_1_4231.
- β-nicotinate D-ribonucleotide + ATP + H+ → nicotinate adenine dinucleotide + diphosphate in the cytosol. nicotinate (nicotinamide) nucleotide adenylyltransferase, encoded by CP000802_1_0690.
- nicotinate adenine dinucleotide + ammonium + ATP → H+ + AMP + diphosphate + NAD+ in the cytosol. NAD+ synthetase, encoded by CP000802_1_1814.

Genes: CP000802_1_1814, CP000802_1_4231, CP000802_1_0690

Subsystem: NAD salvage pathway II (PNC IV cycle)